# Microbial metabolism in diverse environments - Paenibacillus polymyxa M1 (part 2 of 2)
KEGG pathway ppo01120
Organism: Paenibacillus polymyxa M1 (Prokaryotes > Bacteria > Bacilli > Paenibacillus)
Genes are placed on KEGG's reference pathway by orthology. The organism may not use every step.

## Further reactions
Pyruvate <=> Acetyl-CoA. Pyruvate + CoA + NAD+ <=> Acetyl-CoA + CO2 + NADH + H+ (R00209, EC 1.2.1.104). Catalysed by pyruvate dehydrogenase E1 component subunit alpha: pdhA (PPM_2598); pyruvate dehydrogenase E1 component subunit beta: pdhB (PPM_2597); dihydrolipoyl dehydrogenase: lpdA (PPM_0621), pdhD (PPM_2595), lpdV (PPM_3010); pyruvate dehydrogenase E2 component (dihydrolipoyllysine-residue acetyltransferase): pdhC (PPM_2596).
Pyruvate <=> Acetyl-CoA. Acetyl-CoA + Formate <=> CoA + Pyruvate (R00212, EC 2.3.1.54). Catalysed by formate C-acetyltransferase: tdcE (PPM_3063).
(S)-3-Hydroxybutanoyl-CoA <=> Acetoacetyl-CoA. (S)-3-Hydroxybutanoyl-CoA + NADP+ <=> Acetoacetyl-CoA + NADPH + H+ (R01976, EC 1.1.1.157). Catalysed by 3-hydroxybutyryl-CoA dehydrogenase: hbd2.
L-Glutamate <=> L-Glutamine. 2 L-Glutamate + 2 Oxidized ferredoxin <=> L-Glutamine + 2-Oxoglutarate + 2 Reduced ferredoxin + 2 H+ (R00021, EC 1.4.7.1). Catalysed by glutamate synthase (ferredoxin): gltA.
L-Glutamate <=> L-Glutamine. 2 L-Glutamate + NADP+ <=> L-Glutamine + 2-Oxoglutarate + NADPH + H+ (R00114, EC 1.4.1.13). Catalysed by glutamate synthase (NADPH) large chain: gltA; glutamate synthase (NADPH) small chain: gltB.
2-Oxoglutarate <=> Succinyl-CoA. 2-Oxoglutarate + CoA + NAD+ <=> Succinyl-CoA + CO2 + NADH + H+ (R08549, EC 1.2.1.105). Catalysed by 2-oxoglutarate dehydrogenase E1 component: sucA (PPM_1321); dihydrolipoyl dehydrogenase: lpdA, pdhD, lpdV; 2-oxoglutarate dehydrogenase E2 component (dihydrolipoamide succinyltransferase): odhB (PPM_1322).
L-Glutamate <=> 4-Aminobutanoate. L-Glutamate <=> 4-Aminobutanoate + CO2 (R00261, EC 4.1.1.15). Catalysed by glutamate decarboxylase: shmt1 (PPM_p0044).
L-Glutamate <=> L-Glutamyl-tRNA(Glu). tRNA(Glu) + L-Glutamate + ATP <=> L-Glutamyl-tRNA(Glu) + Diphosphate + AMP (R05578, EC 6.1.1.17). Catalysed by glutamyl-tRNA synthetase: gltX1 (PPM_2020).
L-Glutamyl-tRNA(Glu) <=> (S)-4-Amino-5-oxopentanoate. L-Glutamyl-tRNA(Glu) + NADPH + H+ <=> (S)-4-Amino-5-oxopentanoate + tRNA(Glu) + NADP+ (R04109, EC 1.2.1.70). Catalysed by glutamyl-tRNA reductase: hemA (PPM_3902).
(S)-4-Amino-5-oxopentanoate <=> 5-Aminolevulinate. 5-Aminolevulinate <=> (S)-4-Amino-5-oxopentanoate (R02272, EC 5.4.3.8). Catalysed by glutamate-1-semialdehyde 2,1-aminomutase: gsaB (PPM_0760), hemL (PPM_3896).
5-Aminolevulinate <=> Porphobilinogen. 2 5-Aminolevulinate <=> Porphobilinogen + 2 H2O (R00036, EC 4.2.1.24). Catalysed by porphobilinogen synthase: hemB (PPM_3897).
Porphobilinogen <=> Hydroxymethylbilane. 4 Porphobilinogen + H2O <=> Hydroxymethylbilane + 4 Ammonia (R00084, EC 2.5.1.61). Catalysed by hydroxymethylbilane synthase: hemC (PPM_3899).
Hydroxymethylbilane <=> Uroporphyrinogen III. Hydroxymethylbilane <=> Uroporphyrinogen III + H2O (R03165, EC 4.2.1.75). Catalysed by uroporphyrinogen-III synthase: hemD (PPM_4711); uroporphyrinogen III methyltransferase / synthase: hemX (PPM_3898).
Uroporphyrinogen III <=> Precorrin 2. 2 S-Adenosyl-L-methionine + Uroporphyrinogen III <=> 2 S-Adenosyl-L-homocysteine + Precorrin 2 (R03194, EC 2.1.1.107). Catalysed by uroporphyrinogen III methyltransferase / synthase: hemX.
3-Phospho-D-glycerate <=> 3-Phosphonooxypyruvate. 3-Phospho-D-glycerate + NAD+ <=> 3-Phosphonooxypyruvate + NADH + H+ (R01513, EC 1.1.1.95). Catalysed by D-3-phosphoglycerate dehydrogenase / 2-oxoglutarate reductase: serA3 (PPM_2969).
Glycerone phosphate <=> Methylglyoxal. Glycerone phosphate <=> Methylglyoxal + Orthophosphate (R01016, EC 4.2.3.3). Catalysed by methylglyoxal synthase: mgsA (PPM_2908).
D-Fructose 6-phosphate <=> D-Erythrose 4-phosphate. D-Fructose 6-phosphate + Orthophosphate <=> Acetyl phosphate + D-Erythrose 4-phosphate + H2O (R00761, EC 4.1.2.22). Catalysed by xylulose-5-phosphate/fructose-6-phosphate phosphoketolase: xfp (PPM_0243).
D-Ribose 5-phosphate <=> 5-Phospho-alpha-D-ribose 1-diphosphate. ATP + D-Ribose 5-phosphate <=> AMP + 5-Phospho-alpha-D-ribose 1-diphosphate (R01049, EC 2.7.6.1). Catalysed by ribose-phosphate pyrophosphokinase: prs (PPM_0034).
L-Serine <=> O-Acetyl-L-serine. L-Serine + Acetyl-CoA <=> O-Acetyl-L-serine + CoA (R00586, EC 2.3.1.30). Catalysed by serine O-acetyltransferase: cysE (PPM_4476).
Hydrogen sulfide + O-Acetyl-L-serine <=> Acetate + L-Cysteine. O-Acetyl-L-serine + Hydrogen sulfide <=> L-Cysteine + Acetate (R00897, EC 2.5.1.47). Catalysed by cysteine synthase: cysK1 (PPM_0060), cysK3 (PPM_0879), cysK5 (PPM_3227).
L-Serine <=> 5,10-Methylenetetrahydromethanopterin. L-Serine + 5,6,7,8-Tetrahydromethanopterin <=> 5,10-Methylenetetrahydromethanopterin + Glycine + H2O (R09099, EC 2.1.2.1). Catalysed by glycine hydroxymethyltransferase: glyA.
2-Phospho-D-glycerate <=> 3-Phospho-D-glycerate (R01518, EC 5.4.2.11, 5.4.2.12). Catalysed by 2,3-bisphosphoglycerate-dependent phosphoglycerate mutase: gpmA1 (PPM_0105), gpmA3 (PPM_4820), pgm3 (PPM_4994); 2,3-bisphosphoglycerate-independent phosphoglycerate mutase: pgm1 (PPM_0173).
alpha-D-Glucose 6-phosphate <=> beta-D-Fructose 6-phosphate (R02740, EC 5.3.1.9). Catalysed by glucose-6-phosphate isomerase: pgi.
3-Fumarylpyruvate <=> Fumarate + Pyruvate. 3-Fumarylpyruvate + H2O <=> Fumarate + Pyruvate (R01085, EC 3.7.1.20). Catalysed by fumarylpyruvate hydrolase: M1_1951 (PPM_1691).
4-Hydroxybenzoate <=> Phenol. 4-Hydroxybenzoate <=> Phenol + CO2 (R01238, EC 4.1.1.61). Catalysed by vanillate/4-hydroxybenzoate decarboxylase subunit C: yclC (PPM_0383); flavin prenyltransferase: yclB (PPM_0382), ubiX (PPM_2938); 4-hydroxybenzoate decarboxylase subunit C: M1_4520 (PPM_4112).
Formate <=> CO2. Formate + NAD+ <=> H+ + CO2 + NADH (R00519, EC 1.17.1.9). Catalysed by formate dehydrogenase major subunit: fdhF, yjgC (PPM_3506).
2,3-Dihydroxytoluene <=> 2-Hydroxy-6-keto-2,4-heptadienoate. 2,3-Dihydroxytoluene + Oxygen <=> 2-Hydroxy-6-keto-2,4-heptadienoate (R04089, EC 1.13.11.2). Catalysed by catechol 2,3-dioxygenase: yfiE.
S-(Hydroxymethyl)glutathione <=> S-Formylglutathione. S-(Hydroxymethyl)glutathione + NAD+ <=> S-Formylglutathione + NADH + H+ (R06983, EC 1.1.1.284). Catalysed by S-(hydroxymethyl)glutathione dehydrogenase / alcohol dehydrogenase: adhB3 (PPM_4947).
D-Gluconic acid <=> 6-Phospho-D-gluconate. ATP + D-Gluconic acid <=> ADP + 6-Phospho-D-gluconate (R01737, EC 2.7.1.12). Catalysed by gluconokinase: gntK1 (PPM_0456), gntK3 (PPM_4981).
2-Dehydro-3-deoxy-D-gluconate <=> (4S)-4,6-Dihydroxy-2,5-dioxohexanoate. 2-Dehydro-3-deoxy-D-gluconate + NAD+ <=> (4S)-4,6-Dihydroxy-2,5-dioxohexanoate + NADH + H+ (R01542, EC 1.1.1.127). Catalysed by 2-dehydro-3-deoxy-D-gluconate 5-dehydrogenase: kduD (PPM_4784).
L-Aspartate 4-semialdehyde <=> (2S,4S)-4-Hydroxy-2,3,4,5-tetrahydrodipicolinate. L-Aspartate 4-semialdehyde + Pyruvate <=> (2S,4S)-4-Hydroxy-2,3,4,5-tetrahydrodipicolinate + H2O (R10147, EC 4.3.3.7). Catalysed by 4-hydroxy-tetrahydrodipicolinate synthase: dapA3 (PPM_1946), dapA5 (PPM_2335), dapA7 (PPM_2406).
L-2,4-Diaminobutanoate <=> 1,3-Diaminopropane. L-2,4-Diaminobutanoate <=> 1,3-Diaminopropane + CO2 (R07650, EC 4.1.1.86). Catalysed by L-2,4-diaminobutyrate decarboxylase: sidD (PPM_3682).
Ammonia <=> L-Glutamine. ATP + L-Glutamate + Ammonia <=> ADP + Orthophosphate + L-Glutamine (R00253, EC 6.3.1.2). Catalysed by glutamine synthetase: glnA1 (PPM_1391), glnA3 (PPM_2801).
Acrylic acid <=> Acrylamide. Acrylic acid + Ammonia <=> Acrylamide + H2O (R05551, EC 3.5.1.4). Catalysed by amidase: gatA1 (PPM_1488), gat (PPM_2340).
3'-Phosphoadenylyl sulfate <=> Adenylyl sulfate. 3'-Phosphoadenylyl sulfate + H2O <=> Adenylyl sulfate + Orthophosphate (R00508, EC 3.1.3.7). Catalysed by bifunctional oligoribonuclease and PAP phosphatase NrnA: mipP (PPM_1934).
O-Succinyl-L-homoserine + Hydrogen sulfide <=> L-Homocysteine + Succinate (R01288, EC 2.5.1.48). Catalysed by cystathionine gamma-synthase: metC1 (PPM_1376).
Thiosulfate <=> Sulfite. Thiosulfate + Cyanide ion <=> Sulfite + Thiocyanate (R01931, EC 2.8.1.1). Catalysed by thiosulfate/3-mercaptopyruvate sulfurtransferase: TST (PPM_3528).
D-Glucose 1-phosphate <=> UDP-glucose. UTP + D-Glucose 1-phosphate <=> Diphosphate + UDP-glucose (R00289, EC 2.7.7.9). Catalysed by UTP--glucose-1-phosphate uridylyltransferase: yngB (PPM_0349), gtaB1 (PPM_1093), gtaB3 (PPM_4510).
UDP-glucose <=> UDP-glucuronate. UDP-glucose + H2O + 2 NAD+ <=> UDP-glucuronate + 2 NADH + 2 H+ (R00286, EC 1.1.1.22). Catalysed by UDPglucose 6-dehydrogenase: ugdH (PPM_1104), tuaD (PPM_1122).
Ethanol <=> Acetaldehyde. Ethanol + NADP+ <=> Acetaldehyde + NADPH + H+ (R00746, EC 1.1.1.2). Catalysed by alcohol dehydrogenase (NADP+): adhC1 (PPM_0947).
Ethanol <=> Acetaldehyde. Ethanol + NAD+ <=> Acetaldehyde + NADH + H+ (R00754, EC 1.1.1.1). Catalysed by S-(hydroxymethyl)glutathione dehydrogenase / alcohol dehydrogenase: adhB3; acetaldehyde dehydrogenase / alcohol dehydrogenase: adhE; alcohol dehydrogenase, propanol-preferring: adhA (PPM_0308), adh3 (PPM_2358).
D-Fructose 1-phosphate <=> Glycerone phosphate. D-Fructose 1-phosphate <=> Glycerone phosphate + D-Glyceraldehyde (R02568, EC 4.1.2.13). Catalysed by fructose-bisphosphate aldolase, class II: fbaA.
alpha-D-Glucose <=> beta-D-Glucose (R01602, EC 5.1.3.3). Catalysed by aldose 1-epimerase: gaLM (PPM_2520), yoxA (PPM_4130).
beta-D-Glucose <=> beta-D-Glucose 6-phosphate. ATP + beta-D-Glucose <=> ADP + beta-D-Glucose 6-phosphate (R01600, EC 2.7.1.2). Catalysed by glucokinase: glcK1 (PPM_0161), glcK3 (PPM_0369).
alpha-D-Glucose <=> alpha-D-Glucose 6-phosphate. ATP + alpha-D-Glucose <=> ADP + alpha-D-Glucose 6-phosphate (R01786, EC 2.7.1.2). Catalysed by glucokinase: glcK1, glcK3.
D-Glucose 1-phosphate <=> alpha-D-Glucose 6-phosphate (R00959, EC 5.4.2.2). Catalysed by phosphoglucomutase: manB1 (PPM_4603).
Butanal <=> Butanoyl-CoA. Butanal + CoA + NAD+ <=> Butanoyl-CoA + NADH + H+ (R01172, EC 1.2.1.10). Catalysed by acetaldehyde dehydrogenase / alcohol dehydrogenase: adhE.
Butanoyl-CoA <=> Crotonoyl-CoA. Butanoyl-CoA + NAD+ <=> Crotonoyl-CoA + NADH + H+ (R01171, EC 1.3.1.44). Catalysed by enoyl-[acyl-carrier protein] reductase / trans-2-enoyl-CoA reductase (NAD+): M1_1918 (PPM_1661), M1_4127 (PPM_3737).
D-Glucuronate <=> D-Fructuronate (R01482, EC 5.3.1.12). Catalysed by glucuronate isomerase: uxaC.
L-Homoserine <=> O-Phospho-L-homoserine. ATP + L-Homoserine <=> ADP + O-Phospho-L-homoserine (R01771, EC 2.7.1.39). Catalysed by homoserine kinase: thrB (PPM_3871); homoserine kinase type II: hsk (PPM_0857).
O-Phospho-L-homoserine <=> L-Threonine. O-Phospho-L-homoserine + H2O <=> L-Threonine + Orthophosphate (R01466, EC 4.2.3.1). Catalysed by threonine synthase: thrC (PPM_3664).
L-Threonine <=> Glycine. L-Threonine <=> Glycine + Acetaldehyde (R00751, EC 4.1.2.48). Catalysed by threonine aldolase: ltaE (PPM_4380).
L-Homoserine <=> L-Aspartate 4-semialdehyde. L-Homoserine + NAD+ <=> L-Aspartate 4-semialdehyde + NADH + H+ (R01773, EC 1.1.1.3). Catalysed by homoserine dehydrogenase: hom (PPM_3872).
L-Homoserine <=> L-Aspartate 4-semialdehyde. L-Homoserine + NADP+ <=> L-Aspartate 4-semialdehyde + NADPH + H+ (R01775, EC 1.1.1.3). Catalysed by homoserine dehydrogenase: hom.
L-Homoserine <=> O-Succinyl-L-homoserine. Succinyl-CoA + L-Homoserine <=> CoA + O-Succinyl-L-homoserine (R01777, EC 2.3.1.46). Catalysed by homoserine O-succinyltransferase/O-acetyltransferase: metA (PPM_1375).
Pectin <=> Pectate. Pectin + n H2O <=> n Methanol + Pectate (R02362, EC 3.1.1.11). Catalysed by pectinesterase: PME2 (PPM_3251).
Pectate <=> 4-(4-Deoxy-alpha-D-gluc-4-enuronosyl)-D-galacturonate. Pectate <=> 4-(4-Deoxy-alpha-D-gluc-4-enuronosyl)-D-galacturonate + Pectate (R02361, EC 4.2.2.2). Catalysed by pectate lyase: pel1 (PPM_3731); pectate lyase C: yvpA (PPM_0875).
L-Rhamnose <=> L-Rhamnulose (R02437, EC 5.3.1.14). Catalysed by L-rhamnose isomerase: rhaA (PPM_4915); L-rhamnose isomerase / sugar isomerase: xylA1 (PPM_2160).
L-Rhamnulose <=> L-Rhamnulose 1-phosphate. ATP + L-Rhamnulose <=> ADP + L-Rhamnulose 1-phosphate (R03014, EC 2.7.1.5). Catalysed by rhamnulokinase: yulC (PPM_2161), rhaB (PPM_4914).
L-Rhamnulose 1-phosphate <=> (S)-Lactaldehyde + Glycerone phosphate. L-Rhamnulose 1-phosphate <=> Glycerone phosphate + (S)-Lactaldehyde (R02263, EC 4.1.2.19). Catalysed by rhamnulose-1-phosphate aldolase: rhaD (PPM_4916).
(S)-Lactate <=> Pyruvate. (S)-Lactate + NAD+ <=> Pyruvate + NADH + H+ (R00703, EC 1.1.1.27). Catalysed by L-lactate dehydrogenase: ldh1 (PPM_0453), ldh3 (PPM_2535).
D-Mannonate <=> D-Fructuronate. D-Mannonate + NAD+ <=> D-Fructuronate + NADH + H+ (R02454, EC 1.1.1.57). Catalysed by fructuronate reductase: uxuB (PPM_2329).
LL-2,6-Diaminoheptanedioate <=> meso-2,6-Diaminoheptanedioate (R02735, EC 5.1.1.7). Catalysed by diaminopimelate epimerase: dapF (PPM_3140).
meso-2,6-Diaminoheptanedioate <=> L-Lysine. meso-2,6-Diaminoheptanedioate <=> L-Lysine + CO2 (R00451, EC 4.1.1.20). Catalysed by diaminopimelate decarboxylase: lysA1 (PPM_2988), lysA3 (PPM_3987).
D-Fructose <=> D-Fructose 1-phosphate. Protein N(pi)-phospho-L-histidine + D-Fructose <=> Protein histidine + D-Fructose 1-phosphate (R03232, EC 2.7.1.202). Catalysed by fructose PTS system EIIBC or EIIC component: fruA (PPM_1605).
2-Carboxy-2,5-dihydro-5-oxofuran-2-acetate <=> 2-Oxo-2,3-dihydrofuran-5-acetate. 2-Carboxy-2,5-dihydro-5-oxofuran-2-acetate <=> 2-Oxo-2,3-dihydrofuran-5-acetate + CO2 (R03470, EC 4.1.1.44). Catalysed by 4-carboxymuconolactone decarboxylase: yphJ (PPM_1608), cmD (PPM_3091), pcaC (PPM_3104).
O-Phospho-L-serine <=> 3-Phosphonooxypyruvate. O-Phospho-L-serine + 2-Oxoglutarate <=> 3-Phosphonooxypyruvate + L-Glutamate (R04173, EC 2.6.1.52). Catalysed by phosphoserine aminotransferase: serC (PPM_1392).
2,3,4,5-Tetrahydrodipicolinate <=> (2S,4S)-4-Hydroxy-2,3,4,5-tetrahydrodipicolinate. 2,3,4,5-Tetrahydrodipicolinate + NAD+ + H2O <=> (2S,4S)-4-Hydroxy-2,3,4,5-tetrahydrodipicolinate + NADH + H+ (R04198, EC 1.17.1.8). Catalysed by 4-hydroxy-tetrahydrodipicolinate reductase: dapB3 (PPM_2909).
2,3,4,5-Tetrahydrodipicolinate <=> (2S,4S)-4-Hydroxy-2,3,4,5-tetrahydrodipicolinate. 2,3,4,5-Tetrahydrodipicolinate + NADP+ + H2O <=> (2S,4S)-4-Hydroxy-2,3,4,5-tetrahydrodipicolinate + NADPH + H+ (R04199, EC 1.17.1.8). Catalysed by 4-hydroxy-tetrahydrodipicolinate reductase: dapB3.
N-Succinyl-LL-2,6-diaminoheptanedioate <=> N-Succinyl-2-L-amino-6-oxoheptanedioate. N-Succinyl-LL-2,6-diaminoheptanedioate + 2-Oxoglutarate <=> N-Succinyl-2-L-amino-6-oxoheptanedioate + L-Glutamate (R04475, EC 2.6.1.17). Catalysed by acetylornithine/N-succinyldiaminopimelate aminotransferase: argD (PPM_4547).
3-Sulfocatechol <=> 2-Hydroxymuconate. 3-Sulfocatechol + Oxygen + H2O <=> 2-Hydroxymuconate + Sulfite (R07795, EC 1.13.11.2). Catalysed by catechol 2,3-dioxygenase: yfiE.
Parathion <=> Paraoxon. Parathion + [Reduced NADPH---hemoprotein reductase] + Oxygen <=> Paraoxon + [Oxidized NADPH---hemoprotein reductase] + Sulfur + H2O (R05259, EC 1.14.14.1). Catalysed by cytochrome P450 / NADPH-cytochrome P450 reductase: M1_3883 (PPM_3514).
Chloroacetaldehyde <=> Chloroacetic acid. Chloroacetaldehyde + NAD+ + H2O <=> Chloroacetic acid + NADH + H+ (R05286, EC 1.2.1.3). Catalysed by aldehyde dehydrogenase (NAD+): aldH.
Chloroacetic acid <=> Glycolate. Chloroacetic acid + H2O <=> Glycolate + Hydrochloric acid (R05287, EC 3.8.1.2). Catalysed by 2-haloacid dehalogenase: yfnB (PPM_0484), yjjG (PPM_2297).
trans-3-Chloro-2-propene-1-ol <=> trans-3-Chloroallyl aldehyde. trans-3-Chloro-2-propene-1-ol + NAD+ <=> trans-3-Chloroallyl aldehyde + NADH + H+ (R05233, EC 1.1.1.1). Catalysed by S-(hydroxymethyl)glutathione dehydrogenase / alcohol dehydrogenase: adhB3; acetaldehyde dehydrogenase / alcohol dehydrogenase: adhE; alcohol dehydrogenase, propanol-preferring: adhA, adh3.
trans-3-Chloroallyl aldehyde <=> trans-3-Chloroacrylic acid. trans-3-Chloroallyl aldehyde + H2O <=> trans-3-Chloroacrylic acid + 2 H+ (R05237, EC 1.2.1.3). Catalysed by aldehyde dehydrogenase (NAD+): aldH.
cis-3-Chloro-2-propene-1-ol <=> cis-3-Chloroallyl aldehyde. cis-3-Chloro-2-propene-1-ol + NAD+ <=> cis-3-Chloroallyl aldehyde + NADH + H+ (R05234, EC 1.1.1.1). Catalysed by S-(hydroxymethyl)glutathione dehydrogenase / alcohol dehydrogenase: adhB3; acetaldehyde dehydrogenase / alcohol dehydrogenase: adhE; alcohol dehydrogenase, propanol-preferring: adhA, adh3.
cis-3-Chloroallyl aldehyde <=> cis-3-Chloroacrylic acid. cis-3-Chloroallyl aldehyde + H2O <=> cis-3-Chloroacrylic acid + 2 H+ (R05238, EC 1.2.1.3). Catalysed by aldehyde dehydrogenase (NAD+): aldH.
3-Vinylcatechol <=> 2-Hydroxy-6-oxoocta-2,4,7-trienoate. 3-Vinylcatechol + Oxygen <=> 2-Hydroxy-6-oxoocta-2,4,7-trienoate (R05404, EC 1.13.11.2). Catalysed by catechol 2,3-dioxygenase: yfiE.
4-Chlorocatechol <=> 5-Chloro-2-hydroxymuconic semialdehyde. 4-Chlorocatechol + Oxygen <=> 5-Chloro-2-hydroxymuconic semialdehyde (R05406, EC 1.13.11.2). Catalysed by catechol 2,3-dioxygenase: yfiE.
D-Mannonate <=> 2-Dehydro-3-deoxy-D-gluconate. D-Mannonate <=> 2-Dehydro-3-deoxy-D-gluconate + H2O (R05606, EC 4.2.1.8). Catalysed by mannonate dehydratase: uxuA (PPM_2330).
1-Hydroxymethylnaphthalene <=> 1-Naphthaldehyde. 1-Hydroxymethylnaphthalene + NAD+ <=> 1-Naphthaldehyde + NADH + H+ (R06917, EC 1.1.1.1). Catalysed by S-(hydroxymethyl)glutathione dehydrogenase / alcohol dehydrogenase: adhB3; acetaldehyde dehydrogenase / alcohol dehydrogenase: adhE; alcohol dehydrogenase, propanol-preferring: adhA, adh3.
(2-Naphthyl)methanol <=> 2-Naphthaldehyde. (2-Naphthyl)methanol + NAD+ <=> 2-Naphthaldehyde + NADH + H+ (R06927, EC 1.1.1.1). Catalysed by S-(hydroxymethyl)glutathione dehydrogenase / alcohol dehydrogenase: adhB3; acetaldehyde dehydrogenase / alcohol dehydrogenase: adhE; alcohol dehydrogenase, propanol-preferring: adhA, adh3.
2-Phenylacetamide <=> Phenylacetic acid. 2-Phenylacetamide + H2O <=> Phenylacetic acid + Ammonia (R02540, EC 3.5.1.4). Catalysed by amidase: gatA1, gat.
3-Hydroxy-5-oxohexanoate <=> 3-Hydroxy-5-oxohexanoyl-CoA. 3-Hydroxy-5-oxohexanoate + Acetyl-CoA <=> 3-Hydroxy-5-oxohexanoyl-CoA + Acetate (R07832, EC 2.8.3.8). Catalysed by acetate CoA/acetoacetate CoA-transferase alpha subunit: atoD (PPM_1144); acetate CoA/acetoacetate CoA-transferase beta subunit: atoA (PPM_1143).
Benzamide <=> Benzoate. Benzamide + H2O <=> Benzoate + Ammonia (R05590, EC 3.5.1.4). Catalysed by amidase: gatA1, gat.
2,4-Diamino-6-nitrotoluene <=> 2,4-Diamino-6-hydroxylaminotoluene (R08034, EC 1.2.7.1). Catalysed by pyruvate ferredoxin oxidoreductase alpha subunit: porA; pyruvate ferredoxin oxidoreductase gamma subunit: porG.
Gallate <=> 1,2,3-Trihydroxybenzene. Gallate <=> 1,2,3-Trihydroxybenzene + CO2 (R03247, EC 4.1.1.59). Catalysed by gallate decarboxylase subunit D: M1_4130 (PPM_3740).
scyllo-Inositol <=> 2,4,6/3,5-Pentahydroxycyclohexanone. scyllo-Inositol + NADP+ <=> 2,4,6/3,5-Pentahydroxycyclohexanone + NADPH + H+ (R09954, EC 1.1.1.-). Catalysed by scyllo-inositol 2-dehydrogenase (NADP+): yulF (PPM_0866), M1_2797 (PPM_2478).
Methanesulfonic acid <=> Sulfite. Methanesulfonic acid + Reduced FMN + Oxygen <=> FMN + Sulfite + H2O + Formaldehyde (R10206, EC 1.14.14.34, 1.14.14.5). Catalysed by FMN reductase: ssuE (PPM_2088).

## Other genes on the map
kduI (PPM_4786): 5-keto-4-deoxyuronate isomerase [K01815; EC 5.3.1.17]
kdgF (PPM_3719): Pectin degradation protein kdgF [K26933; EC 4.2.99.25]

## Modules complete in this genome
Formaldehyde assimilation, ribulose monophosphate pathway (M00345)
Pentose phosphate pathway (Pentose phosphate cycle) (M00004)
Pentose phosphate pathway, oxidative phase, glucose-6P => ribulose-5P (M00006)
Pentose phosphate pathway, non-oxidative phase, fructose-6P => ribose-5P (M00007)
Assimilatory nitrate reduction, nitrate => ammonia (M00531)
Galacturonate degradation, bacteria, galacturonate => pyruvate + glyceraldehyde-3P (M00631)
Phosphate acetyltransferase-acetate kinase pathway, acetyl-CoA => acetate (M00579)
Pentose phosphate pathway, archaea, fructose-6P => ribose-5P (M00580)
CAM (Crassulacean acid metabolism), dark (M00168)
